One subsystem of Saccharomyces cerevisiae-O-971.6734299392424 (SandraCastilloPriego/CarveFungi), a genome-scale metabolic model of Saccharomyces cerevisiae: 5 reactions.
The model file names no subsystems; reactions are grouped by the subsystem or pathway that their identifiers have in BiGG, VMH, KEGG or MetaCyc, so a group may be only a fragment of its pathway.

reaction | equation | compartment | EC | gene rule | PMID
acyl-CoA desaturase (1.14.19.1) | 2 ferrocytochrome b5 + dioxygen + palmitoyl-CoA(4-) + 2 H+ => 2 H2O + (9Z)-palmitoleoyl-CoA + 2 ferricytochrome b5 | cytosol | 1.14.19.1 | - | -
acyl-CoA desaturase (1.14.19.1) | 2 ferrocytochrome b5 + dioxygen + stearoyl-CoA(4-) + 2 H+ => 2 H2O + 2 ferricytochrome b5 + (9Z)-oleoyl-CoA | cytosol | 1.14.19.1 | - | -
acyl-CoA desaturase (1.14.19.1) | 2 ferrocytochrome b5 + dioxygen + (9Z)-oleoyl-CoA + 2 H+ => 2 ferricytochrome b5 + (9Z,12Z)-linoleoyl-CoA + 2 H2O | cytosol | 1.14.19.1 | - | -
acyl-CoA desaturase (1.14.19.1) | 2 ferrocytochrome b5 + 2 H+ + (9Z,12Z)-linoleoyl-CoA + dioxygen => 2 ferricytochrome b5 + 2 H2O + (9Z,12Z,15Z)-alpha-linolenoyl-CoA | cytosol | 1.14.19.1 | - | -
Docosanoyl-CoA + H2O <=> CoA + Docosanoic acid (3.1.2.-) | behenoyl-CoA(4-) + H2O => behenate + coenzyme A(4-) + H+ | peroxisome | 3.1.2.- | - | -

Subsystem: Biosynthesis of unsaturated fatty acids